superpathway of chorismate metabolism in an organism or community that the file does not name
Subsystem of bin39.mdl (vicru93/Community-scale-metabolic-modelling-in-AD), a genome-scale metabolic model of an organism or community that the file does not name. It holds 4 reactions.
The model file names no subsystems; reactions are grouped by the subsystem or pathway that their identifiers have in BiGG, VMH, KEGG or MetaCyc, so a group may be only a fragment of its pathway.

1. 1,4-dihydroxy-2-naphthoate octaprenyltransferase (rxn08333_c0), EC 2.5.1.74
   1-4-Dihydroxy-2-naphthoate + Farnesylfarnesylgeraniol → CO2 + PPi + 2-Demethylmenaquinol 8  (cytosol)
   Rhea 30100; MetaNetX MNXR97408

2. 5-demethylubiquinone-8 methyltransferase (rxn08353_c0), EC 2.1.1.64
   2-Octaprenyl-3-methyl-5-hydroxy-6-methoxy-1,4-benzoquinol + S-Adenosyl-L-methionine → S-Adenosyl-homocysteine + H+ + Ubiquinol-8  (cytosol)
   MetaNetX MNXR97527

3. GTP 7,8-8,9-dihydrolase (rxn00299_c0), EC 3.5.4.16
   H2O + GTP → Formate + H+ + 7,8-Dihydroneopterin 3'-triphosphate  (cytosol)
   Rhea 17476; KEGG R00424; MetaNetX MNXR100453

4. 2-Octaprenyl-6-methoxy-benzoquinol methylase (rxn09039_c0), EC 2.1.1.201
   S-Adenosyl-L-methionine + 2-Octaprenyl-6-methoxy-1,4-benzoquinol → 2-Octaprenyl3-methyl-6-methoxy- 1,4-benzoquinol + S-Adenosyl-homocysteine + H+  (cytosol)
   MetaNetX MNXR115030